Cardiolipin Biosynthesis CL(15:0/18:2(9Z,11Z)/i-22:0/23:0) (SMP0662534)

Organism: Rattus norvegicus
Category: Metabolite Pathway / Metabolic
Propagated by homology from SMP0222018

Summary
Cardiolipin (CL) is an important component of the inner mitochondrial membrane where it constitutes about 20% of the total lipid composition. It is essential for the optimal function of numerous enzymes that are involved in mitochondrial energy metabolism (Wikipedia). Cardiolipin biosynthesis occurs mainly in the mitochondria, but there also exists an alternative synthesis route for CDP-diacylglycerol that takes place in the endoplasmic reticulum. This second route may supplement this pathway. All membrane-localized enzymes are coloured dark green in the image. First, dihydroxyacetone phosphate (or glycerone phosphate) from glycolysis is used by the cytosolic enzyme glycerol-3-phosphate dehydrogenase [NAD(+)] to synthesize sn-glycerol 3-phosphate. Second, the mitochondrial outer membrane enzyme glycerol-3-phosphate acyltransferase esterifies an acyl-group to the sn-1 position of sn-glycerol 3-phosphate to form 1-acyl-sn-glycerol 3-phosphate (lysophosphatidic acid or LPA). Third, the enzyme 1-acyl-sn-glycerol-3-phosphate acyltransferase converts LPA into phosphatidic acid (PA or 1,2-diacyl-sn-glycerol 3-phosphate) by esterifying an acyl-group to the sn-2 position of the glycerol backbone. PA is then transferred to the inner mitochondrial membrane to continue cardiolipin synthesis. Fourth, magnesium-dependent phosphatidate cytidylyltransferase catalyzes the conversion of PA into CDP-diacylglycerol. Fifth, CDP-diacylglycerol--glycerol-3-phosphate 3-phosphatidyltransferase synthesizes phosphatidylglycerophosphate (PGP). Sixth, phosphatidylglycerophosphatase and protein-tyrosine phosphatase dephosphorylates PGP to form phosphatidylglycerol (PG). Last, cardiolipin synthase catalyzes the synthesis of cardiolipin by transferring a phosphatidyl group from a second CDP-diacylglycerol to PG. It requires a divalent metal cation cofactor.

References
PMID 15057822, PMID 22673903, PMID 15489334, PMID 15632090